# Riboflavin metabolism - Streptococcus agalactiae CJB111
KEGG pathway sagj00740
Organism: Streptococcus agalactiae CJB111 (Prokaryotes > Bacteria > Bacilli > Streptococcus)
Genes are placed on KEGG's reference pathway by orthology. The organism may not use every step.
Class: Metabolism > Metabolism of cofactors and vitamins

[Riboflavin biosynthesis, plants and bacteria, GTP => riboflavin/FMN/FAD (module M00125, complete in this genome)]
(1) GTP => 2,5-Diamino-6-(5-phospho-D-ribosylamino)pyrimidin-4(3H)-one. GTP + 4 H2O <=> Formate + 2,5-Diamino-6-(5-phospho-D-ribosylamino)pyrimidin-4(3H)-one + 2 Orthophosphate (R00425, EC 3.5.4.25). Catalysed by 3,4-dihydroxy 2-butanone 4-phosphate synthase / GTP cyclohydrolase II: ID870_05535.
(2) 2,5-Diamino-6-(5-phospho-D-ribosylamino)pyrimidin-4(3H)-one => 5-Amino-6-(5'-phosphoribosylamino)uracil. 2,5-Diamino-6-(5-phospho-D-ribosylamino)pyrimidin-4(3H)-one + H2O <=> 5-Amino-6-(5'-phosphoribosylamino)uracil + Ammonia (R03459, EC 3.5.4.26). Catalysed by diaminohydroxyphosphoribosylaminopyrimidine deaminase / 5-amino-6-(5-phosphoribosylamino)uracil reductase: ribD (ID870_05545).
(3) 5-Amino-6-(5'-phosphoribosylamino)uracil => 5-Amino-6-(5'-phospho-D-ribitylamino)uracil. 5-Amino-6-(5'-phospho-D-ribitylamino)uracil + NADP+ <=> 5-Amino-6-(5'-phosphoribosylamino)uracil + NADPH + H+ (R03458, EC 1.1.1.193). Catalysed by diaminohydroxyphosphoribosylaminopyrimidine deaminase / 5-amino-6-(5-phosphoribosylamino)uracil reductase: ribD.
(4) 5-Amino-6-(5'-phospho-D-ribitylamino)uracil => 5-Amino-6-(1-D-ribitylamino)uracil. 5-Amino-6-(5'-phospho-D-ribitylamino)uracil + H2O <=> 5-Amino-6-(1-D-ribitylamino)uracil + Orthophosphate (R07280, EC 3.1.3.104). Catalysed by 5-amino-6-(5-phospho-D-ribitylamino)uracil phosphatase: ID870_07520.
(5) New starting compound: D-Ribulose 5-phosphate => L-3,4-Dihydroxybutan-2-one 4-phosphate. D-Ribulose 5-phosphate <=> L-3,4-Dihydroxybutan-2-one 4-phosphate + Formate (R07281, EC 4.1.99.12). Catalysed by 3,4-dihydroxy 2-butanone 4-phosphate synthase / GTP cyclohydrolase II: ID870_05535.
(6) 5-Amino-6-(1-D-ribitylamino)uracil + L-3,4-Dihydroxybutan-2-one 4-phosphate => 6,7-Dimethyl-8-(D-ribityl)lumazine. 5-Amino-6-(1-D-ribitylamino)uracil + L-3,4-Dihydroxybutan-2-one 4-phosphate <=> 6,7-Dimethyl-8-(D-ribityl)lumazine + 2 H2O + Orthophosphate (R04457, EC 2.5.1.78). Catalysed by 6,7-dimethyl-8-ribityllumazine synthase: ID870_05530.
(7) 6,7-Dimethyl-8-(D-ribityl)lumazine => Riboflavin. 2 6,7-Dimethyl-8-(D-ribityl)lumazine <=> Riboflavin + 5-Amino-6-(1-D-ribitylamino)uracil (R00066, EC 2.5.1.9). Catalysed by riboflavin synthase: ID870_05540.
(8) Riboflavin => FMN. ATP + Riboflavin <=> ADP + FMN (R00549, EC 2.7.1.26). Catalysed by riboflavin kinase / FMN adenylyltransferase: ID870_04395.
(9) FMN => FAD. ATP + FMN <=> Diphosphate + FAD (R00161, EC 2.7.7.2). Catalysed by riboflavin kinase / FMN adenylyltransferase: ID870_04395.

[Further reactions]
* FMN => Riboflavin. FMN + H2O <=> Riboflavin + Orthophosphate (R00548, EC 3.1.3.2). Catalysed by acid phosphatase (class B): aphA (ID870_06075).
* Dimethylallyl diphosphate => Dimethylallyl phosphate. Dimethylallyl diphosphate + H2O <=> Dimethylallyl phosphate + Orthophosphate (R12896, EC 3.6.1.-). Catalysed by ADP-ribose diphosphatase: ID870_01990.
* Prenol => Dimethylallyl phosphate. Prenol + ATP <=> Dimethylallyl phosphate + ADP (R12897, EC 2.7.1.-). Catalysed by hydroxyethylthiazole kinase: thiM (ID870_05080).

[Modules complete in this genome]
* Riboflavin biosynthesis, plants and bacteria, GTP => riboflavin/FMN/FAD (M00125)
